Pyruvate metabolism in Staphylococcus aureus M0460
Subsystem of AGORA2 Staphylococcus aureus M0460, a genome-scale metabolic model of Staphylococcus aureus M0460, version 2.01. It holds 22 reactions and 26 genes.

1. aldehyde dehydrogenase (aminoacetaldehyde, nad[c]), EC 1.2.1.3
   Aminoacetaldehyde + H2O + NAD+ <=> Glycine + 2 H+ + NADH  (cytosol)
   Genes: B965_RS11280 or B965_RS12175

2. acetoin dehydrogenase, EC 1.1.1.5
   (R)-Acetoin + NAD+ => Diacetyl + H+ + NADH  (cytosol)
   Genes: B965_RS15680

3. 2-Oxogluterate synthase, EC 1.2.4.2, 1.8.1.4, 2.3.1.61
   CO2 + NADH + Succinyl-CoA => 2-Oxoglutarate + CoA + NAD+  (cytosol)
   Genes: B965_RS08310 or B965_RS08305

4. alcohol dehydrogenase (glycerol), EC 1.1.1.1
   D-Glyceraldehyde + H+ + NADH <=> Glycerol + NAD+  (cytosol)
   Genes: B965_RS15790 or B965_RS04525

5. Dihydroxyacetone phosphotransferase, EC 2.7.1.121
   glycerone + Phosphoenolpyruvate => Dihydroxyacetone phosphate + Pyruvate  (cytosol)
   Genes: B965_RS04750 or B965_RS04750 or B965_RS04745 or B965_RS04740

6. D-Lactate Dehydrogenase, EC 1.1.1.28
   D-lactate + NAD+ <=> H+ + NADH + Pyruvate  (cytosol)
   Genes: B965_RS14145 or B965_RS14325

7. pyruvate formate lyase, EC 2.3.1.54
   CoA + Pyruvate => Acetyl-CoA + Formate  (cytosol)
   Genes: B965_RS16170 or B965_RS16175

8. acetaldehyde dehydrogenase (acetylating), EC 1.2.1.10
   Acetaldehyde + CoA + NAD+ <=> Acetyl-CoA + H+ + NADH  (cytosol)
   Genes: B965_RS15790

9. Acetyl-CoA:carbon-dioxide ligase (ADP-forming), EC 6.4.1.2
   Acetyl-CoA + Carboxybiotin-carboxyl-carrier protein => Holocarboxylase (biotin covalent bound to Lys residue of apoC) + Malonyl-CoA  (cytosol)
   Genes: B965_RS09695 and B965_RS09690

10. phosphotransacetylase, EC 2.3.1.8
   Acetyl-CoA + phosphate <=> Acetyl phosphate + CoA  (cytosol)
   Genes: B965_RS04440

11. acetate kinase, EC 2.7.2.1
   Acetate + ATP <=> Acetyl phosphate + ADP  (cytosol)
   Genes: B965_RS09745

12. acylphosphatase (2), EC 3.6.1.7
   Acetyl phosphate + H2O => Acetate + H+ + phosphate  (cytosol)
   Genes: B965_RS08265

13. pyruvate oxidase, EC 1.2.2.2
   H2O + Pyruvate + Ubiquinone-8 => Acetate + CO2 + Ubiquinol-8  (cytosol)
   Genes: B965_RS14225 or B965_RS14225

14. pyruvate decarboxylase, EC 4.1.1.1
   H+ + Pyruvate => Acetaldehyde + CO2  (cytosol)
   Genes: B965_RS15985

15. Hydroxyacylglutathione Hydrolase, EC 3.1.2.6
   H2O + (R)-S-lactoylglutathionate(1-) => Reduced glutathione + H+ + D-lactate  (cytosol)
   Genes: B965_RS08945

16. D-Lactate dehydrogenase irreversible, EC 1.1.2.4, 1.1.2.5
   2 Ferricytochrome c + D-lactate => 2 Ferrocytochrome C + 2 H+ + Pyruvate  (cytosol)
   Genes: B965_RS14325 or B965_RS14145

17. D-lactate dehydrogenase, EC 1.1.2.4
   D-lactate + Ubiquinone-8 => Pyruvate + Ubiquinol-8  (cytosol)
   Genes: B965_RS14145 or B965_RS14325

18. Lactaldehyde Dehydrogenase, EC 1.2.1.22
   H2O + (S)-lactaldehyde + NAD+ => 2 H+ + L-lactate + NADH  (cytosol)
   Genes: B965_RS15885

19. L-Lactate dehydrogenase, irreversible
   2 Ferricytochrome c + L-lactate => 2 Ferrocytochrome C + 2 H+ + Pyruvate  (cytosol)
   Genes: B965_RS16245 or B965_RS14545

20. L-Lactate dehydrogenase (ubiquinone), EC 1.1.2.3
   L-lactate + Ubiquinone-8 => Pyruvate + Ubiquinol-8  (cytosol)
   Genes: B965_RS16245 or B965_RS14545

21. L-Lactate dehydrogenase (menaquinone), EC 1.1.2.3
   L-lactate + Menaquinone 8 => Menaquinol 8 + Pyruvate  (cytosol)
   Genes: B965_RS16245 or B965_RS14545

22. Malic Enzyme (NADP), EC 1.1.1.40
   L-malate + NADP+ => CO2 + NADPH + Pyruvate  (cytosol)
   Genes: B965_RS09700